Nitrogen metabolism in Clostridium fessum
Subsystem of 2126740.109 (emmamglass/ProbioticsAndWomensHealth), a genome-scale metabolic model of Clostridium fessum. It holds 5 reactions and 13 genes.
The model file names no subsystems; reactions are grouped by the subsystem or pathway that their identifiers have in BiGG, VMH, KEGG or MetaCyc, so a group may be only a fragment of its pathway.
Identifiers like cso:CLS_08740 are KEGG genes, often of other species, which seem to stand in for this genome's matching genes.

1. ATP:carbamate phosphotransferase (rxn01016_c), EC 2.7.2.2
   Carbamate + ATP <-> ADP + Carbamoylphosphate  (cytosol)
   Genes: cso:CLS_08740 or ruj:E5Z56_07315 or haxi:HAALTHF_04080n or ded:DHBDCA_p2335

2. Hydroxylamine Reductase (Nadh) (rxn27936_c), EC 1.7.1.10, 1.7.99.1
   Hydroxylamine + NADH + 2 H+ -> H2O + NAD + NH3  (cytosol)
   Genes: erb:A4V01_03395 or ctyk:CTK_C03080 or cct:CC1_07990

3. ethylnitronate:oxygen 2-oxidoreductase (nitrite-forming) (rxn14250_c), EC 1.13.12.16
   Ethylnitronate + O2 + H+ + FMNH2 <-> H2O + FMN + Acetaldehyde + Nitrite  (cytosol)
   Genes: cso:CLS_01860 or fva:FV113G1_26780 or abut:Ami103574_14870

4. ammonium-hydroxide:NADP+ oxidoreductase (rxn14028_c), EC 1.7.1.4
   Nitrite + 3 NADH + 4 H+ -> NH4OH + H2O + 3 NAD  (cytosol)
   Genes: dal:Dalk_2354

5. reduced ferredoxin:dinitrogen oxidoreductase (ATP-hydrolysing) (rxn06874_c), EC 1.18.6.1
   N2 + 16 H2O + 16 ATP + 8 Reducedferredoxin <-> 16 ADP + 16 Phosphate + 2 NH3 + 6 H+ + 8 Oxidizedferredoxin + H2  (cytosol)
   Genes: cpat:CLPA_c33550 or acii:C4901_14750

Genes: cso:CLS_08740, ruj:E5Z56_07315, haxi:HAALTHF_04080n, ded:DHBDCA_p2335, dal:Dalk_2354, erb:A4V01_03395, ctyk:CTK_C03080, cct:CC1_07990, cso:CLS_01860, fva:FV113G1_26780, abut:Ami103574_14870, cpat:CLPA_c33550, acii:C4901_14750